Pathway: Ribosome - Neisseria meningitidis Z2491 (serogroup A)
KEGG pathway nma03010
Organism: Neisseria meningitidis Z2491 (serogroup A) (Prokaryotes > Bacteria > Betaproteobacteria > Neisseria)
Derived from the reference map by orthology, which does not show that the pathway is active here.
Class: Genetic Information Processing > Translation

Genes:
NMA1515: 30S ribosomal protein S1 [K02945]
NMA0328: 30S ribosomal protein S2 [K02967]
NMA0123: 30S ribosomal protein S3 [K02982]
NMA0104: 30S ribosomal protein S4 [K02986]
NMA0112: 30S ribosomal protein S5 [K02988]
NMA1537: 30S ribosomal protein S6 [K02990]
NMA0136: 30S ribosomal protein S7 [K02992]
NMA0115: 30S ribosomal protein S8 [K02994]
NMA0379: 30S ribosomal protein S9 [K02996]
NMA0133: 30S ribosomal protein S10 [K02946]
NMA0105: 30S ribosomal protein S11 [K02948]
NMA0137: 30S ribosomal protein S12 [K02950]
NMA0106: 30S ribosomal protein S13 [K02952]
NMA0116: 30S ribosomal protein S14 [K02954]
NMA0815: putative 30S ribosomal protein S15 [K02956]
NMA0795: putative 30S ribosomal protein S16 [K02959]
NMA0120: 30S ribosomal protein S17 [K02961]
NMA1535: 30S ribosomal protein S18 [K02963]
NMA0125: 30S ribosomal protein S19 [K02965]
NMA2022: 30S ribosomal protein S20 [K02968]
NMA0502: 30S ribosomal protein S21 [K02970]
NMA0145: 50S ribosomal protein L1 [K02863]
NMA0126: 50S ribosomal protein L2 [K02886]
NMA0129: 50S ribosomal protein L3 [K02906]
NMA0128: 50S ribosomal protein L4 [K02926]
NMA0117: 50S ribosomal protein L5 [K02931]
NMA0114: 50S ribosomal protein L6 [K02933]
NMA1534: 50S ribosomal protein L9 [K02939]
NMA0144: 50S ribosomal protein L10 [K02864]
NMA0146: 50S ribosomal protein L11 [K02867]
NMA0143: 50S ribosomal protein L7/L12 [K02935]
NMA0378: 50S ribosomal protein L13 [K02871]
NMA0119: 50S ribosomal protein L14 [K02874]
NMA0110: 50S ribosomal protein L15 [K02876]
NMA0122: 50S ribosomal protein L16 [K02878]
NMA0102: 50S ribosomal protein L17 [K02879]
NMA0113: 50S ribosomal protein L18 [K02881]
NMA0792: putative 50S ribosomal protein L19 [K02884]
NMA0932: putative 50S ribosomal protein L20 [K02887]
NMA2162: 50S ribosomal protein L21 [K02888]
NMA0124: 50S ribosomal protein L22 [K02890]
NMA0127: 50S ribosomal protein L23 [K02892]
NMA0118: 50S ribosomal protein L24 [K02895]
NMA1094: hypothetical protein NMA1094 [K02897]
NMA2163: 50S ribosomal protein L27 [K02899]
NMA2166: 50S ribosomal protein L28 [K02902]
NMA0121: 50S ribosomal protein L29 [K02904]
NMA0111: 50S ribosomal protein L30 [K02907]
NMA0495: 50S ribosomal protein L31 [K02909]
NMA1138: putative additional 50S ribosomal protein L31 [K02909]
NMA0544: 50S ribosomal protein L32 [K02911]
NMA2165: 50S ribosomal protein L33 [K02913]
NMA0551: 50S ribosomal protein L34 [K02914]
NMA0931: putative 50S ribosomal protein L35 [K02916]
NMA0107: 50S ribosomal protein L36 [K02919]
NMA1137: putative 50S ribosomal protein L36 [K02919]
